L_lactis_3A (DriesClose/Validation-PaRMMoSaHN): coenzyme B biosynthesis
Organism: an organism or community that the file does not name
5 reactions and 2 genes.

reaction | equation | compartment | EC | gene rule | PMID
rxn00202_c0: acetyl-CoA:2-oxoglutarate C-acetyltransferase (thioester-hydrolysing, carboxymethyl forming) | H+ + CoA + Homocitrate <=> H2O + 2-Oxoglutarate + Acetyl-CoA | cytosol | 2.3.3.14, 4.1.3.21 | - | -
rxn00505_c0: Isocitrate:NAD+ oxidoreductase (decarboxylating) | NAD + Isocitrate => CO2 + NADH + 2-Oxoglutarate | cytosol | 1.1.1.87, 1.1.1.286 | EABAIN_03355 or EABAIN_06450 | -
rxn01419_c0: (1R,2S)-1-hydroxybutane-1,2,4-tricarboxylate:NAD+ oxidoreductase (decarboxylating) | NAD + Homoisocitrate => CO2 + NADH + 2-Oxoadipate | cytosol | 1.1.1.87, 1.1.1.286 | EABAIN_03355 or EABAIN_06450 | -
rxn15056_c0: Isocitrate:NAD+ oxidoreductase (decarboxylating) | NAD + D-threo-Isocitric acid => CO2 + NADH + 2-Oxoglutarate | cytosol | 1.1.1.87, 1.1.1.286 | EABAIN_03355 or EABAIN_06450 | -
rxn15057_c0: Isocitrate:NAD+ oxidoreductase (decarboxylating) | NAD + D-erythro-Isocitric acid => CO2 + NADH + 2-Oxoglutarate | cytosol | 1.1.1.87, 1.1.1.286 | EABAIN_03355 or EABAIN_06450 | -